Pathway: Metabolic pathways - Corynebacterium singulare (part 1 of 6)
KEGG pathway csx01100
Organism: Corynebacterium singulare (Prokaryotes > Bacteria > Actinomycetota > Corynebacterium)
Projected from a reference pathway through KEGG orthologs, so not all of it need apply to this organism.
Class: Pathway map

## Fatty acid biosynthesis, elongation (module M00083, complete in this genome)
Step 1: Acetyl-[acyl-carrier protein] + Malonyl-[acyl-carrier protein] <=> Acetoacetyl-[acp]. Acetyl-[acyl-carrier protein] + Malonyl-[acyl-carrier protein] <=> Acetoacetyl-[acp] + CO2 + Acyl-carrier protein (R04355, EC 2.3.1.-). Catalysed by fatty acid synthase, bacteria type: fas-IB (CSING_01630), fas-IA (CSING_10745).
Step 2: Acetoacetyl-[acp] <=> (3R)-3-Hydroxybutanoyl-[acyl-carrier protein]. (3R)-3-Hydroxybutanoyl-[acyl-carrier protein] + NADP+ <=> Acetoacetyl-[acp] + NADPH + H+ (R04533, EC 1.1.1.100, 2.3.1.-). Catalysed by 3-oxoacyl-[acyl-carrier protein] reductase: fabG1 (CSING_10450), fabG (CSING_11205); fatty acid synthase, bacteria type: fas-IB, fas-IA.
Step 3: (3R)-3-Hydroxybutanoyl-[acyl-carrier protein] <=> But-2-enoyl-[acyl-carrier protein]. (3R)-3-Hydroxybutanoyl-[acyl-carrier protein] <=> But-2-enoyl-[acyl-carrier protein] + H2O (R04428, EC 2.3.1.-). Catalysed by fatty acid synthase, bacteria type: fas-IB, fas-IA.
Step 4: But-2-enoyl-[acyl-carrier protein] <=> Butyryl-[acp]. Butyryl-[acp] + NAD+ <=> But-2-enoyl-[acyl-carrier protein] + NADH + H+ (R04429, EC 2.3.1.-). Catalysed by fatty acid synthase, bacteria type: fas-IB, fas-IA.
Step 5: Butyryl-[acp] + Malonyl-[acyl-carrier protein] <=> 3-Oxohexanoyl-[acp]. Butyryl-[acp] + Malonyl-[acyl-carrier protein] <=> 3-Oxohexanoyl-[acp] + CO2 + Acyl-carrier protein (R04952, EC 2.3.1.-). Catalysed by fatty acid synthase, bacteria type: fas-IB, fas-IA.
Step 6: 3-Oxohexanoyl-[acp] <=> (3R)-3-Hydroxyhexanoyl-[acyl-carrier protein]. (3R)-3-Hydroxyhexanoyl-[acyl-carrier protein] + NADP+ <=> 3-Oxohexanoyl-[acp] + NADPH + H+ (R04953, EC 1.1.1.100, 2.3.1.-). Catalysed by 3-oxoacyl-[acyl-carrier protein] reductase: fabG1, fabG; fatty acid synthase, bacteria type: fas-IB, fas-IA.
Step 7: (3R)-3-Hydroxyhexanoyl-[acyl-carrier protein] <=> trans-Hex-2-enoyl-[acp]. (3R)-3-Hydroxyhexanoyl-[acyl-carrier protein] <=> trans-Hex-2-enoyl-[acp] + H2O (R04954, EC 2.3.1.-). Catalysed by fatty acid synthase, bacteria type: fas-IB, fas-IA.
Step 8: trans-Hex-2-enoyl-[acp] <=> Hexanoyl-[acp]. Hexanoyl-[acp] + NAD+ <=> trans-Hex-2-enoyl-[acp] + NADH + H+ (R04955, EC 2.3.1.-). Catalysed by fatty acid synthase, bacteria type: fas-IB, fas-IA.
Step 9: Hexanoyl-[acp] + Malonyl-[acyl-carrier protein] <=> 3-Oxooctanoyl-[acp]. Hexanoyl-[acp] + Malonyl-[acyl-carrier protein] <=> 3-Oxooctanoyl-[acp] + CO2 + Acyl-carrier protein (R04957, EC 2.3.1.-). Catalysed by fatty acid synthase, bacteria type: fas-IB, fas-IA.
Step 10: 3-Oxooctanoyl-[acp] <=> (3R)-3-Hydroxyoctanoyl-[acyl-carrier protein]. (3R)-3-Hydroxyoctanoyl-[acyl-carrier protein] + NADP+ <=> 3-Oxooctanoyl-[acp] + NADPH + H+ (R04536, EC 1.1.1.100, 2.3.1.-). Catalysed by 3-oxoacyl-[acyl-carrier protein] reductase: fabG1, fabG; fatty acid synthase, bacteria type: fas-IB, fas-IA.
Step 11: (3R)-3-Hydroxyoctanoyl-[acyl-carrier protein] <=> trans-Oct-2-enoyl-[acp]. (3R)-3-Hydroxyoctanoyl-[acyl-carrier protein] <=> trans-Oct-2-enoyl-[acp] + H2O (R04537, EC 2.3.1.-). Catalysed by fatty acid synthase, bacteria type: fas-IB, fas-IA.
Step 12: trans-Oct-2-enoyl-[acp] <=> Octanoyl-[acp]. Octanoyl-[acp] + NAD+ <=> trans-Oct-2-enoyl-[acp] + NADH + H+ (R04958, EC 2.3.1.-). Catalysed by fatty acid synthase, bacteria type: fas-IB, fas-IA.
Step 13: Octanoyl-[acp] + Malonyl-[acyl-carrier protein] <=> 3-Oxodecanoyl-[acp]. Octanoyl-[acp] + Malonyl-[acyl-carrier protein] <=> 3-Oxodecanoyl-[acp] + CO2 + Acyl-carrier protein (R04960, EC 2.3.1.-). Catalysed by fatty acid synthase, bacteria type: fas-IB, fas-IA.
Step 14: 3-Oxodecanoyl-[acp] <=> (3R)-3-Hydroxydecanoyl-[acyl-carrier protein]. (3R)-3-Hydroxydecanoyl-[acyl-carrier protein] + NADP+ <=> 3-Oxodecanoyl-[acp] + NADPH (R04534, EC 1.1.1.100, 2.3.1.-). Catalysed by 3-oxoacyl-[acyl-carrier protein] reductase: fabG1, fabG; fatty acid synthase, bacteria type: fas-IB, fas-IA.
Step 15: (3R)-3-Hydroxydecanoyl-[acyl-carrier protein] <=> trans-Dec-2-enoyl-[acp]. (3R)-3-Hydroxydecanoyl-[acyl-carrier protein] <=> trans-Dec-2-enoyl-[acp] + H2O (R04535, EC 2.3.1.-). Catalysed by fatty acid synthase, bacteria type: fas-IB, fas-IA.
Step 16: trans-Dec-2-enoyl-[acp] <=> Decanoyl-[acp]. Decanoyl-[acp] + NAD+ <=> trans-Dec-2-enoyl-[acp] + NADH + H+ (R04961, EC 2.3.1.-). Catalysed by fatty acid synthase, bacteria type: fas-IB, fas-IA.
Step 17: Decanoyl-[acp] + Malonyl-[acyl-carrier protein] <=> 3-Oxododecanoyl-[acp]. Decanoyl-[acp] + Malonyl-[acyl-carrier protein] <=> 3-Oxododecanoyl-[acp] + CO2 + Acyl-carrier protein (R04963, EC 2.3.1.-). Catalysed by fatty acid synthase, bacteria type: fas-IB, fas-IA.
Step 18: 3-Oxododecanoyl-[acp] <=> (3R)-3-Hydroxydodecanoyl-[acyl-carrier protein]. (3R)-3-Hydroxydodecanoyl-[acyl-carrier protein] + NADP+ <=> 3-Oxododecanoyl-[acp] + NADPH + H+ (R04964, EC 1.1.1.100, 2.3.1.-). Catalysed by 3-oxoacyl-[acyl-carrier protein] reductase: fabG1, fabG; fatty acid synthase, bacteria type: fas-IB, fas-IA.
Step 19: (3R)-3-Hydroxydodecanoyl-[acyl-carrier protein] <=> trans-Dodec-2-enoyl-[acp]. (3R)-3-Hydroxydodecanoyl-[acyl-carrier protein] <=> trans-Dodec-2-enoyl-[acp] + H2O (R04965, EC 2.3.1.-). Catalysed by fatty acid synthase, bacteria type: fas-IB, fas-IA.
Step 20: trans-Dodec-2-enoyl-[acp] <=> Dodecanoyl-[acyl-carrier protein]. Dodecanoyl-[acyl-carrier protein] + NAD+ <=> trans-Dodec-2-enoyl-[acp] + NADH + H+ (R04724, EC 2.3.1.-). Catalysed by fatty acid synthase, bacteria type: fas-IB, fas-IA.
Step 21: Dodecanoyl-[acyl-carrier protein] + Malonyl-[acyl-carrier protein] <=> 3-Oxotetradecanoyl-[acp]. Dodecanoyl-[acyl-carrier protein] + Malonyl-[acyl-carrier protein] <=> 3-Oxotetradecanoyl-[acp] + CO2 + Acyl-carrier protein (R04726, EC 2.3.1.-). Catalysed by fatty acid synthase, bacteria type: fas-IB, fas-IA.
Step 22: 3-Oxotetradecanoyl-[acp] <=> (3R)-3-Hydroxytetradecanoyl-[acyl-carrier protein]. (3R)-3-Hydroxytetradecanoyl-[acyl-carrier protein] + NADP+ <=> 3-Oxotetradecanoyl-[acp] + NADPH + H+ (R04566, EC 1.1.1.100, 2.3.1.-). Catalysed by 3-oxoacyl-[acyl-carrier protein] reductase: fabG1, fabG; fatty acid synthase, bacteria type: fas-IB, fas-IA.
Step 23: (3R)-3-Hydroxytetradecanoyl-[acyl-carrier protein] <=> trans-Tetradec-2-enoyl-[acp]. (3R)-3-Hydroxytetradecanoyl-[acyl-carrier protein] <=> trans-Tetradec-2-enoyl-[acp] + H2O (R04568, EC 2.3.1.-). Catalysed by fatty acid synthase, bacteria type: fas-IB, fas-IA.
Step 24: trans-Tetradec-2-enoyl-[acp] <=> Tetradecanoyl-[acp]. Tetradecanoyl-[acp] + NAD+ <=> trans-Tetradec-2-enoyl-[acp] + NADH + H+ (R04966, EC 2.3.1.-). Catalysed by fatty acid synthase, bacteria type: fas-IB, fas-IA.
Step 25: Tetradecanoyl-[acp] + Malonyl-[acyl-carrier protein] <=> 3-Oxohexadecanoyl-[acp]. Tetradecanoyl-[acp] + Malonyl-[acyl-carrier protein] <=> 3-Oxohexadecanoyl-[acp] + CO2 + Acyl-carrier protein (R04968, EC 2.3.1.-). Catalysed by fatty acid synthase, bacteria type: fas-IB, fas-IA.
Step 26: 3-Oxohexadecanoyl-[acp] <=> (3R)-3-Hydroxypalmitoyl-[acyl-carrier protein]. (3R)-3-Hydroxypalmitoyl-[acyl-carrier protein] + NADP+ <=> 3-Oxohexadecanoyl-[acp] + NADPH + H+ (R04543, EC 1.1.1.100, 2.3.1.-). Catalysed by 3-oxoacyl-[acyl-carrier protein] reductase: fabG1, fabG; fatty acid synthase, bacteria type: fas-IB, fas-IA.
Step 27: (3R)-3-Hydroxypalmitoyl-[acyl-carrier protein] <=> trans-Hexadec-2-enoyl-[acp]. (3R)-3-Hydroxypalmitoyl-[acyl-carrier protein] <=> trans-Hexadec-2-enoyl-[acp] + H2O (R04544, EC 2.3.1.-). Catalysed by fatty acid synthase, bacteria type: fas-IB, fas-IA.
Step 28: trans-Hexadec-2-enoyl-[acp] <=> Hexadecanoyl-[acp]. Hexadecanoyl-[acp] + NAD+ <=> trans-Hexadec-2-enoyl-[acp] + NADH + H+ (R04969, EC 2.3.1.-). Catalysed by fatty acid synthase, bacteria type: fas-IB, fas-IA.

## Citrate cycle (TCA cycle, Krebs cycle) (module M00009, complete in this genome)
Step 1: Acetyl-CoA + Oxaloacetate <=> Citrate. Citrate + CoA <=> Acetyl-CoA + H2O + Oxaloacetate (R00351, EC 2.3.3.1, 2.3.3.5). Catalysed by citrate synthase: gltA (CSING_04320); 2-methylcitrate synthase: prpC2 (CSING_03020).
Step 2: Citrate <=> Isocitrate. Citrate <=> cis-Aconitate + H2O (R01325, EC 4.2.1.3). Catalysed by aconitate hydratase: acn (CSING_06810). Then: Isocitrate <=> cis-Aconitate + H2O (R01900, EC 4.2.1.3). Catalysed by aconitate hydratase: acn. Alternatively: Citrate <=> Isocitrate (R01324, EC 4.2.1.3). Catalysed by aconitate hydratase: acn.
Step 3: Isocitrate <=> 2-Oxoglutarate. Isocitrate + NADP+ <=> Oxalosuccinate + NADPH + H+ (R01899, EC 1.1.1.42). Catalysed by isocitrate dehydrogenase: icd (CSING_02930). Then: Oxalosuccinate <=> 2-Oxoglutarate + CO2 (R00268, EC 1.1.1.42). Catalysed by isocitrate dehydrogenase: icd. Alternatively: Isocitrate + NADP+ <=> 2-Oxoglutarate + CO2 + NADPH + H+ (R00267, EC 1.1.1.42). Catalysed by isocitrate dehydrogenase: icd.
Step 4: 2-Oxoglutarate + Enzyme N6-(lipoyl)lysine => [Dihydrolipoyllysine-residue succinyltransferase] S-succinyldihydrolipoyllysine. 2-Oxoglutarate + Thiamin diphosphate <=> 3-Carboxy-1-hydroxypropyl-ThPP + CO2 (R00621, EC 1.2.4.2). Catalysed by multifunctional 2-oxoglutarate metabolism enzyme: odhA (CSING_05545). Then: 3-Carboxy-1-hydroxypropyl-ThPP + Enzyme N6-(lipoyl)lysine <=> [Dihydrolipoyllysine-residue succinyltransferase] S-succinyldihydrolipoyllysine + Thiamin diphosphate (R03316, EC 1.2.4.2). Catalysed by multifunctional 2-oxoglutarate metabolism enzyme: odhA. Alternatively: 2-Oxoglutarate + Enzyme N6-(lipoyl)lysine <=> [Dihydrolipoyllysine-residue succinyltransferase] S-succinyldihydrolipoyllysine + CO2 (R01700, EC 1.2.4.2). Catalysed by multifunctional 2-oxoglutarate metabolism enzyme: odhA.
Step 5: [Dihydrolipoyllysine-residue succinyltransferase] S-succinyldihydrolipoyllysine => Succinyl-CoA + Enzyme N6-(dihydrolipoyl)lysine. Succinyl-CoA + Enzyme N6-(dihydrolipoyl)lysine <=> CoA + [Dihydrolipoyllysine-residue succinyltransferase] S-succinyldihydrolipoyllysine (R02570, EC 2.3.1.61). Catalysed by multifunctional 2-oxoglutarate metabolism enzyme: odhA.
Step 6: Enzyme N6-(dihydrolipoyl)lysine <=> Enzyme N6-(lipoyl)lysine. Enzyme N6-(dihydrolipoyl)lysine + NAD+ <=> Enzyme N6-(lipoyl)lysine + NADH + H+ (R07618, EC 1.8.1.4). Catalysed by dihydrolipoyl dehydrogenase: lpd (CSING_01495).
Step 7: Succinyl-CoA <=> Succinate. Succinyl-CoA + Acetate <=> Acetyl-CoA + Succinate (R10343, EC 2.8.3.18). Catalysed by succinyl-CoA:acetate CoA-transferase: cat1 (CSING_11110).
Step 8: Succinate <=> Fumarate. Quinone + Succinate <=> Hydroquinone + Fumarate (R02164, EC 1.3.5.1). Catalysed by succinate dehydrogenase flavoprotein subunit: sdhA (CSING_01510); succinate dehydrogenase iron-sulfur subunit: CSING_01515; succinate dehydrogenase cytochrome b subunit: sdhC (CSING_01505).
Step 9: Fumarate <=> (S)-Malate. (S)-Malate <=> Fumarate + H2O (R01082, EC 4.2.1.2). Catalysed by fumarate hydratase, class II: fumC (CSING_05165).
Step 10: (S)-Malate <=> Oxaloacetate. (S)-Malate + NAD+ <=> Oxaloacetate + NADH + H+ (R00342, EC 1.1.1.37). Catalysed by malate dehydrogenase: mdh (CSING_10430). Alternatively: (S)-Malate + Quinone <=> Oxaloacetate + Hydroquinone (R00361, EC 1.1.5.4). Catalysed by malate dehydrogenase (quinone): mqo (CSING_08400).

## Tetrahydrofolate biosynthesis, GTP => THF (module M00126, complete in this genome)
Step 1: GTP <=> Formamidopyrimidine nucleoside triphosphate. GTP + H2O <=> Formamidopyrimidine nucleoside triphosphate (R00428, EC 3.5.4.16). Catalysed by GTP cyclohydrolase IA: folE (CSING_11635).
Step 2: Formamidopyrimidine nucleoside triphosphate <=> 2,5-Diaminopyrimidine nucleoside triphosphate. Formamidopyrimidine nucleoside triphosphate + H2O <=> 2,5-Diaminopyrimidine nucleoside triphosphate + Formate (R05046, EC 3.5.4.16). Catalysed by GTP cyclohydrolase IA: folE.
Step 3: 2,5-Diaminopyrimidine nucleoside triphosphate <=> 2,5-Diamino-6-(5'-triphosphoryl-3',4'-trihydroxy-2'-oxopentyl)-amino-4-oxopyrimidine (R05048, EC 3.5.4.16). Catalysed by GTP cyclohydrolase IA: folE.
Step 4: 2,5-Diamino-6-(5'-triphosphoryl-3',4'-trihydroxy-2'-oxopentyl)-amino-4-oxopyrimidine <=> 7,8-Dihydroneopterin 3'-triphosphate. 7,8-Dihydroneopterin 3'-triphosphate + H2O <=> 2,5-Diamino-6-(5'-triphosphoryl-3',4'-trihydroxy-2'-oxopentyl)-amino-4-oxopyrimidine (R04639, EC 3.5.4.16). Catalysed by GTP cyclohydrolase IA: folE.
Step 5: 7,8-Dihydroneopterin 3'-triphosphate <=> Dihydroneopterin phosphate. Reaction R04638. No gene is listed for this step.
Step 6: Dihydroneopterin phosphate <=> 7,8-Dihydroneopterin. Reaction R04621. No gene is listed for this step.
  Alternative to steps 5-6: 7,8-Dihydroneopterin 3'-triphosphate <=> 7,8-Dihydroneopterin. 7,8-Dihydroneopterin 3'-triphosphate + 3 H2O <=> 7,8-Dihydroneopterin + 3 Orthophosphate (R04620, EC 3.1.3.1). Catalysed by alkaline phosphatase: CSING_07440, CSING_12980; alkaline phosphatase D: pld (CSING_09660).
Step 7: 7,8-Dihydroneopterin <=> 6-(Hydroxymethyl)-7,8-dihydropterin. 7,8-Dihydroneopterin <=> Glycolaldehyde + 6-(Hydroxymethyl)-7,8-dihydropterin (R03504, EC 4.1.2.25). Catalysed by 7,8-dihydroneopterin aldolase/epimerase/oxygenase: folX (CSING_11625).
Step 8: 6-(Hydroxymethyl)-7,8-dihydropterin <=> 6-Hydroxymethyl-7,8-dihydropterin diphosphate. ATP + 6-(Hydroxymethyl)-7,8-dihydropterin <=> AMP + 6-Hydroxymethyl-7,8-dihydropterin diphosphate (R03503, EC 2.7.6.3). Catalysed by 2-amino-4-hydroxy-6-hydroxymethyldihydropteridine diphosphokinase: folK (CSING_11620).
Step 9: From the product of step 7: 6-(Hydroxymethyl)-7,8-dihydropterin <=> Dihydropteroate. 6-(Hydroxymethyl)-7,8-dihydropterin + 4-Aminobenzoate <=> Dihydropteroate + H2O (R03066, EC 2.5.1.15). Catalysed by dihydropteroate synthase: folP2 (CSING_05460), folP1 (CSING_11630).
Step 10: From the product of step 8: 6-Hydroxymethyl-7,8-dihydropterin diphosphate <=> Dihydropteroate. 6-Hydroxymethyl-7,8-dihydropterin diphosphate + 4-Aminobenzoate <=> Diphosphate + Dihydropteroate (R03067, EC 2.5.1.15). Catalysed by dihydropteroate synthase: folP2, folP1.
Step 11: Dihydropteroate <=> Dihydrofolate. ATP + Dihydropteroate + L-Glutamate <=> ADP + Orthophosphate + Dihydrofolate (R02237, EC 6.3.2.12, 6.3.2.17). Catalysed by dihydrofolate synthase / folylpolyglutamate synthase: folC (CSING_10410).
Step 12: Dihydrofolate <=> Tetrahydrofolate. Tetrahydrofolate + NAD+ <=> Dihydrofolate + NADH + H+ (R00936, EC 1.5.1.3). Catalysed by dihydrofolate reductase: folA (CSING_04435). Alternatively: Tetrahydrofolate + NADP+ <=> Dihydrofolate + NADPH + H+ (R00939, EC 1.5.1.3). Catalysed by dihydrofolate reductase: folA.

## De novo purine biosynthesis, PRPP + glutamine => IMP (module M00048, complete in this genome)
Step 1: 5-Phospho-alpha-D-ribose 1-diphosphate + L-Glutamine <=> 5-Phosphoribosylamine. 5-Phosphoribosylamine + Diphosphate + L-Glutamate <=> L-Glutamine + 5-Phospho-alpha-D-ribose 1-diphosphate + H2O (R01072, EC 2.4.2.14). Catalysed by amidophosphoribosyltransferase: purF (CSING_11185).
Step 2: 5-Phosphoribosylamine <=> 5'-Phosphoribosylglycinamide. ATP + 5-Phosphoribosylamine + Glycine <=> ADP + Orthophosphate + 5'-Phosphoribosylglycinamide (R04144, EC 6.3.4.13). Catalysed by phosphoribosylamine---glycine ligase: purD (CSING_11320).
Step 3: 5'-Phosphoribosylglycinamide <=> 5'-Phosphoribosyl-N-formylglycinamide. 10-Formyltetrahydrofolate + 5'-Phosphoribosylglycinamide <=> Tetrahydrofolate + 5'-Phosphoribosyl-N-formylglycinamide (R04325, EC 2.1.2.2). Catalysed by phosphoribosylglycinamide formyltransferase 1: purN (CSING_04540). Alternatively: Formate + ATP + 5'-Phosphoribosylglycinamide <=> ADP + Orthophosphate + 5'-Phosphoribosyl-N-formylglycinamide (R06974, EC 6.3.1.21). Catalysed by phosphoribosylglycinamide formyltransferase 2: purT (CSING_11895).
Step 4: 5'-Phosphoribosyl-N-formylglycinamide <=> 2-(Formamido)-N1-(5'-phosphoribosyl)acetamidine. ATP + 5'-Phosphoribosyl-N-formylglycinamide + L-Glutamine + H2O <=> ADP + Orthophosphate + 2-(Formamido)-N1-(5'-phosphoribosyl)acetamidine + L-Glutamate (R04463, EC 6.3.5.3). Catalysed by phosphoribosylformylglycinamidine synthase subunit PurS: CSING_11265; phosphoribosylformylglycinamidine synthase subunit PurQ / glutaminase: purQ (CSING_11260); phosphoribosylformylglycinamidine synthase subunit PurL: purL (CSING_11255).
Step 5: 2-(Formamido)-N1-(5'-phosphoribosyl)acetamidine <=> Aminoimidazole ribotide. ATP + 2-(Formamido)-N1-(5'-phosphoribosyl)acetamidine <=> ADP + Orthophosphate + Aminoimidazole ribotide (R04208, EC 6.3.3.1). Catalysed by phosphoribosylformylglycinamidine cyclo-ligase: purM (CSING_11180).
Step 6: Aminoimidazole ribotide <=> 5-Carboxyamino-1-(5-phospho-D-ribosyl)imidazole. ATP + Aminoimidazole ribotide + HCO3- <=> ADP + Orthophosphate + 5-Carboxyamino-1-(5-phospho-D-ribosyl)imidazole (R07404, EC 6.3.4.18). Catalysed by 5-(carboxyamino)imidazole ribonucleotide synthase: purK (CSING_03145).
Step 7: 5-Carboxyamino-1-(5-phospho-D-ribosyl)imidazole <=> 1-(5-Phospho-D-ribosyl)-5-amino-4-imidazolecarboxylate (R07405, EC 5.4.99.18). Catalysed by 5-(carboxyamino)imidazole ribonucleotide mutase: purE (CSING_03150).
Step 8: 1-(5-Phospho-D-ribosyl)-5-amino-4-imidazolecarboxylate <=> 1-(5'-Phosphoribosyl)-5-amino-4-(N-succinocarboxamide)-imidazole. ATP + 1-(5-Phospho-D-ribosyl)-5-amino-4-imidazolecarboxylate + L-Aspartate <=> ADP + Orthophosphate + 1-(5'-Phosphoribosyl)-5-amino-4-(N-succinocarboxamide)-imidazole (R04591, EC 6.3.2.6). Catalysed by phosphoribosylaminoimidazole-succinocarboxamide synthase: purC (CSING_11290).
Step 9: 1-(5'-Phosphoribosyl)-5-amino-4-(N-succinocarboxamide)-imidazole <=> 1-(5'-Phosphoribosyl)-5-amino-4-imidazolecarboxamide. 1-(5'-Phosphoribosyl)-5-amino-4-(N-succinocarboxamide)-imidazole <=> Fumarate + 1-(5'-Phosphoribosyl)-5-amino-4-imidazolecarboxamide (R04559, EC 4.3.2.2). Catalysed by adenylosuccinate lyase: purB (CSING_11315).
Step 10: 1-(5'-Phosphoribosyl)-5-amino-4-imidazolecarboxamide <=> 1-(5'-Phosphoribosyl)-5-formamido-4-imidazolecarboxamide. 10-Formyltetrahydrofolate + 1-(5'-Phosphoribosyl)-5-amino-4-imidazolecarboxamide <=> Tetrahydrofolate + 1-(5'-Phosphoribosyl)-5-formamido-4-imidazolecarboxamide (R04560, EC 2.1.2.3). Catalysed by phosphoribosylaminoimidazolecarboxamide formyltransferase / IMP cyclohydrolase: purH (CSING_04545).
Step 11: 1-(5'-Phosphoribosyl)-5-formamido-4-imidazolecarboxamide <=> IMP. IMP + H2O <=> 1-(5'-Phosphoribosyl)-5-formamido-4-imidazolecarboxamide (R01127, EC 3.5.4.10). Catalysed by phosphoribosylaminoimidazolecarboxamide formyltransferase / IMP cyclohydrolase: purH.

## Pentose phosphate pathway (Pentose phosphate cycle) (module M00004, complete in this genome)
Step 1: beta-D-Glucose 6-phosphate <=> D-Glucono-1,5-lactone 6-phosphate. beta-D-Glucose 6-phosphate + NADP+ <=> D-Glucono-1,5-lactone 6-phosphate + NADPH + H+ (R02736, EC 1.1.1.363, 1.1.1.49). Catalysed by glucose-6-phosphate 1-dehydrogenase: zwf (CSING_06675). Alternatively: beta-D-Glucose 6-phosphate + NAD+ <=> D-Glucono-1,5-lactone 6-phosphate + NADH + H+ (R10907, EC 1.1.1.363). Catalysed by glucose-6-phosphate 1-dehydrogenase: zwf.
Step 2: D-Glucono-1,5-lactone 6-phosphate <=> 6-Phospho-D-gluconate. D-Glucono-1,5-lactone 6-phosphate + H2O <=> 6-Phospho-D-gluconate (R02035, EC 3.1.1.31). Catalysed by 6-phosphogluconolactonase: pgl (CSING_06665).
Step 3: 6-Phospho-D-gluconate <=> D-Ribulose 5-phosphate. 6-Phospho-D-gluconate + NADP+ <=> D-Ribulose 5-phosphate + CO2 + NADPH + H+ (R01528, EC 1.1.1.44). Catalysed by 6-phosphogluconate dehydrogenase: yqjI (CSING_07120). Alternatively: 6-Phospho-D-gluconate + NAD+ <=> D-Ribulose 5-phosphate + CO2 + NADH + H+ (R10221, EC 1.1.1.343). Catalysed by 6-phosphogluconate dehydrogenase: yqjI.
Step 4: D-Ribulose 5-phosphate <=> D-Xylulose 5-phosphate (R01529, EC 5.1.3.1). Catalysed by ribulose-phosphate 3-epimerase: rpe (CSING_06595).
Step 5: From the product of step 3: D-Ribulose 5-phosphate <=> D-Ribose 5-phosphate. D-Ribose 5-phosphate <=> D-Ribulose 5-phosphate (R01056, EC 5.3.1.6). Catalysed by ribose 5-phosphate isomerase B: rpiB (CSING_10525).
Step 6: D-Ribose 5-phosphate + D-Xylulose 5-phosphate <=> Sedoheptulose 7-phosphate + D-Glyceraldehyde 3-phosphate. Sedoheptulose 7-phosphate + D-Glyceraldehyde 3-phosphate <=> D-Ribose 5-phosphate + D-Xylulose 5-phosphate (R01641, EC 2.2.1.1). Catalysed by transketolase: tkt (CSING_06685).
Step 7: Sedoheptulose 7-phosphate + D-Glyceraldehyde 3-phosphate <=> D-Erythrose 4-phosphate + D-Fructose 6-phosphate (R08575, EC 2.2.1.2). Catalysed by transaldolase: tal (CSING_06680).
Step 8: D-Erythrose 4-phosphate + D-Xylulose 5-phosphate <=> D-Fructose 6-phosphate + D-Glyceraldehyde 3-phosphate. D-Fructose 6-phosphate + D-Glyceraldehyde 3-phosphate <=> D-Erythrose 4-phosphate + D-Xylulose 5-phosphate (R01067, EC 2.2.1.1). Catalysed by transketolase: tkt.
Step 9: D-Fructose 6-phosphate <=> alpha-D-Glucose 6-phosphate. alpha-D-Glucose 6-phosphate <=> D-Fructose 6-phosphate (R13199, EC 5.3.1.9). Catalysed by glucose-6-phosphate isomerase: pgi (CSING_04485).
Step 10: alpha-D-Glucose 6-phosphate <=> beta-D-Glucose 6-phosphate (R02739, EC 5.3.1.9). Catalysed by glucose-6-phosphate isomerase: pgi.

## Valine/isoleucine biosynthesis, pyruvate => valine / 2-oxobutanoate => isoleucine (module M00019, complete in this genome)
Step 1: Pyruvate <=> (S)-2-Acetolactate. (S)-2-Acetolactate + CO2 <=> 2 Pyruvate (R00226, EC 2.2.1.6). Catalysed by acetolactate synthase I/II/III large subunit: ilvG (CSING_03635), ilvB (CSING_06175); acetolactate synthase I/III small subunit: ilvH (CSING_06180).
Step 2: (S)-2-Acetolactate <=> 3-Hydroxy-3-methyl-2-oxobutanoic acid (R05071, EC 1.1.1.86). Catalysed by ketol-acid reductoisomerase: ilvC (CSING_06185).
Step 3: 3-Hydroxy-3-methyl-2-oxobutanoic acid => (R)-2,3-Dihydroxy-3-methylbutanoate. (R)-2,3-Dihydroxy-3-methylbutanoate + NADP+ <=> 3-Hydroxy-3-methyl-2-oxobutanoic acid + NADPH + H+ (R04440, EC 1.1.1.86). Catalysed by ketol-acid reductoisomerase: ilvC.
  Alternative to steps 2-3: (S)-2-Acetolactate => (R)-2,3-Dihydroxy-3-methylbutanoate. (R)-2,3-Dihydroxy-3-methylbutanoate + NADP+ <=> (S)-2-Acetolactate + NADPH + H+ (R04439, EC 1.1.1.86). Catalysed by ketol-acid reductoisomerase: ilvC.
Step 4: (R)-2,3-Dihydroxy-3-methylbutanoate <=> 3-Methyl-2-oxobutanoic acid. (R)-2,3-Dihydroxy-3-methylbutanoate <=> 3-Methyl-2-oxobutanoic acid + H2O (R04441, EC 4.2.1.9). Catalysed by dihydroxy-acid dehydratase: ilvD (CSING_06165).
Step 5: 3-Methyl-2-oxobutanoic acid <=> L-Valine. L-Valine + 2-Oxoglutarate <=> 3-Methyl-2-oxobutanoic acid + L-Glutamate (R01214, EC 2.6.1.42). Catalysed by branched-chain amino acid aminotransferase: ilvE (CSING_09255).
Step 6: New starting compound: 2-Oxobutanoate <=> (S)-2-Aceto-2-hydroxybutanoate. Pyruvate + 2-Oxobutanoate <=> (S)-2-Aceto-2-hydroxybutanoate + CO2 (R08648, EC 2.2.1.6). Catalysed by acetolactate synthase I/II/III large subunit: ilvG, ilvB; acetolactate synthase I/III small subunit: ilvH.
Step 7: (S)-2-Aceto-2-hydroxybutanoate <=> (R)-3-Hydroxy-3-methyl-2-oxopentanoate (R05069, EC 1.1.1.86). Catalysed by ketol-acid reductoisomerase: ilvC.
Step 8: (R)-3-Hydroxy-3-methyl-2-oxopentanoate => (R)-2,3-Dihydroxy-3-methylpentanoate. (R)-2,3-Dihydroxy-3-methylpentanoate + NADP+ <=> (R)-3-Hydroxy-3-methyl-2-oxopentanoate + NADPH + H+ (R05068, EC 1.1.1.86). Catalysed by ketol-acid reductoisomerase: ilvC.
Step 9: (R)-2,3-Dihydroxy-3-methylpentanoate <=> (S)-3-Methyl-2-oxopentanoic acid. (R)-2,3-Dihydroxy-3-methylpentanoate <=> (S)-3-Methyl-2-oxopentanoic acid + H2O (R05070, EC 4.2.1.9). Catalysed by dihydroxy-acid dehydratase: ilvD.
Step 10: (S)-3-Methyl-2-oxopentanoic acid <=> L-Isoleucine. L-Isoleucine + 2-Oxoglutarate <=> (S)-3-Methyl-2-oxopentanoic acid + L-Glutamate (R02199, EC 2.6.1.42). Catalysed by branched-chain amino acid aminotransferase: ilvE.

## Glycolysis (Embden-Meyerhof pathway), glucose => pyruvate (module M00001, complete in this genome)
Step 1: alpha-D-Glucose <=> alpha-D-Glucose 6-phosphate. ATP + alpha-D-Glucose <=> ADP + alpha-D-Glucose 6-phosphate (R01786, EC 2.7.1.2). Catalysed by glucokinase: glk (CSING_09185). Alternatively: Polyphosphate + alpha-D-Glucose <=> Polyphosphate + alpha-D-Glucose 6-phosphate (R02189, EC 2.7.1.63). Catalysed by polyphosphate glucokinase: ppgK (CSING_07935).
Step 2: alpha-D-Glucose 6-phosphate <=> D-Fructose 6-phosphate. Reaction R13199 (pgi), as in step 9 of module M00004.
Step 3: D-Fructose 6-phosphate <=> D-Fructose 1,6-bisphosphate. ATP + D-Fructose 6-phosphate <=> ADP + D-Fructose 1,6-bisphosphate (R00756, EC 2.7.1.11). Catalysed by ATP-dependent phosphofructokinase / diphosphate-dependent phosphofructokinase: pfkA (CSING_06105).
Step 4: D-Fructose 1,6-bisphosphate <=> Glycerone phosphate + D-Glyceraldehyde 3-phosphate (R01068, EC 4.1.2.13). Catalysed by fructose-bisphosphate aldolase, class II: fba (CSING_11930).
Step 5: Glycerone phosphate <=> D-Glyceraldehyde 3-phosphate. D-Glyceraldehyde 3-phosphate <=> Glycerone phosphate (R01015, EC 5.3.1.1). Catalysed by triosephosphate isomerase (TIM): tpiA (CSING_06655).
Step 6: D-Glyceraldehyde 3-phosphate <=> 3-Phospho-D-glyceroyl phosphate. D-Glyceraldehyde 3-phosphate + Orthophosphate + NAD+ <=> 3-Phospho-D-glyceroyl phosphate + NADH + H+ (R01061, EC 1.2.1.12). Catalysed by glyceraldehyde 3-phosphate dehydrogenase (phosphorylating): gapB (CSING_04875), gap (CSING_06645).
Step 7: 3-Phospho-D-glyceroyl phosphate <=> 3-Phospho-D-glycerate. ATP + 3-Phospho-D-glycerate <=> ADP + 3-Phospho-D-glyceroyl phosphate (R01512, EC 2.7.2.3). Catalysed by phosphoglycerate kinase: pgk (CSING_06650).
Step 8: 3-Phospho-D-glycerate <=> 2-Phospho-D-glycerate. 2-Phospho-D-glycerate <=> 3-Phospho-D-glycerate (R01518, EC 5.4.2.11). Catalysed by 2,3-bisphosphoglycerate-dependent phosphoglycerate mutase: gpmA (CSING_01655).
Step 9: 2-Phospho-D-glycerate <=> Phosphoenolpyruvate. 2-Phospho-D-glycerate <=> Phosphoenolpyruvate + H2O (R00658, EC 4.2.1.11). Catalysed by enolase 1/2/3: eno (CSING_04970).
Step 10: Phosphoenolpyruvate <=> Pyruvate. ATP + Pyruvate <=> ADP + Phosphoenolpyruvate (R00200, EC 2.7.1.40). Catalysed by pyruvate kinase: CSING_02830, pyk (CSING_08745).

## Histidine biosynthesis, PRPP => histidine (module M00026, complete in this genome)
Step 1: 5-Phospho-alpha-D-ribose 1-diphosphate <=> 1-(5-Phospho-D-ribosyl)-ATP. 1-(5-Phospho-D-ribosyl)-ATP + Diphosphate <=> ATP + 5-Phospho-alpha-D-ribose 1-diphosphate (R01071, EC 2.4.2.17). Catalysed by ATP phosphoribosyltransferase: hisG (CSING_06910).
Step 2: 1-(5-Phospho-D-ribosyl)-ATP <=> Phosphoribosyl-AMP. 1-(5-Phospho-D-ribosyl)-ATP + H2O <=> Phosphoribosyl-AMP + Diphosphate (R04035, EC 3.6.1.31). Catalysed by phosphoribosyl-ATP pyrophosphohydrolase: hisE2 (CSING_06905).
Step 3: Phosphoribosyl-AMP <=> 5-(5-Phospho-D-ribosylaminoformimino)-1-(5-phosphoribosyl)-imidazole-4-carboxamide. Phosphoribosyl-AMP + H2O <=> 5-(5-Phospho-D-ribosylaminoformimino)-1-(5-phosphoribosyl)-imidazole-4-carboxamide (R04037, EC 3.5.4.19). Catalysed by phosphoribosyl-AMP cyclohydrolase: hisI (CSING_08765).
Step 4: 5-(5-Phospho-D-ribosylaminoformimino)-1-(5-phosphoribosyl)-imidazole-4-carboxamide <=> N-(5'-Phospho-D-1'-ribulosylformimino)-5-amino-1-(5''-phospho-D-ribosyl)-4-imidazolecarboxamide (R04640, EC 5.3.1.16). Catalysed by phosphoribosyl isomerase A: hisA (CSING_08780).
